SRR9275472.asm1 (Gibbons-Lab/2021_microbiome_course_data): Transport, Outer Membrane
Organism: an organism or community that the file does not name
17 reactions.
The model file names no subsystems; reactions are grouped by the subsystem or pathway that their identifiers have in BiGG, VMH, KEGG or MetaCyc, so a group may be only a fragment of its pathway.

1. 2 5 diketo D gluconate transport via diffusion  extracellular to periplasm
   2,5-diketo-D-gluconate [extracellular space] <-> 2,5-diketo-D-gluconate [periplasm]

2. Ketogluconate transport via diffusion  extracellular to periplasm
   2-Dehydro-D-gluconate [extracellular space] <-> 2-Dehydro-D-gluconate [periplasm]

3. 3OXOADPt LPAREN ex RPAREN
   3-Oxoadipate [extracellular space] <-> 3-Oxoadipate [periplasm]

4. 4-Hydroxybenzoate transport (extracellular)
   4-Hydroxybenzoate [extracellular space] <-> 4-Hydroxybenzoate [periplasm]

5. Co transport via diffusion (extracellular to periplasm)
   Carbon monoxide [extracellular space] <-> Carbon monoxide [periplasm]
   Genes: none (spontaneous)

6. Creatine transport via diffusion  extracellular to periplasm
   Creatine cytosol [extracellular space] <-> Creatine cytosol [periplasm]

7. Creatinine transport via diffusion  extracellular to periplasm
   Creatinine [extracellular space] <-> Creatinine [periplasm]

8. Ferric-dicitrate transport via ton system (extracellular)
   Fe(III)dicitrate [extracellular space] + H+ [periplasm] -> Fe(III)dicitrate [periplasm] + H+ [cytosol]

9. Fe-enterobactin transport via ton system (extracellular)
   Fe-enterobactin [extracellular space] + H+ [periplasm] -> Fe-enterobactin [periplasm] + H+ [cytosol]

10. Glutarate transport via diffusion  extracellular to periplasm
   Glutarate [extracellular space] <-> Glutarate [periplasm]

11. Bicarbonate transport via diffusion (extracellular to periplasm)
   Bicarbonate [extracellular space] <-> Bicarbonate [periplasm]

12. Indole 3 acetate transport  exterior
   Indole 3 acetate [periplasm] <-> Indole 3 acetate [extracellular space]

13. Maltohexaose transport via diffusion (extracellular to periplasm) irreversible
   Maltohexaose [extracellular space] -> Maltohexaose [periplasm]

14. MaltoseMaltotriose transport via diffusion (extracellular to periplasm) irreversible
   Maltose [extracellular space] -> Maltose [periplasm]

15. R 3 Hydroxy acid transport diffusion C142  extracellularperiplasm
   3 hydroxy 5Z 8Z tetradecedienic acid [periplasm] <-> 3 hydroxy 5Z 8Z tetradecedienic acid [extracellular space]

16. Salmochelin S4 Fe III transport via ton system extracellular
   H+ [periplasm] + Salmochelin-S4-Fe-III [extracellular space] -> H+ [cytosol] + Salmochelin-S4-Fe-III [periplasm]

17. Trinitrotoluene transport via diffusion  extracellular to periplasm  irreversible
   2 4 6 Trinitrotoluene [extracellular space] -> 2 4 6 Trinitrotoluene [periplasm]